# Phospholipid Biosynthesis CL(14:0/18:1(9Z)/14:0/19:0cycw7) (PW687690)

Organism: Veillonella atypica ACS-049-V-Sch6
Category: Metabolic
Propagated by homology from PW001047

## Description
Phospholipids are membrane components in E. coli. The major phospholipids of E. coli are phosphatidylethanolamine, phosphatidylglycerol, and cardiolipin. All phospholipids contain sn-glycerol-3-phosphate esterified with fatty acids at the sn-1 and sn-2 positions. The reaction starts from a glycerone phosphate (dihydroxyacetone phosphate) produced in glycolysis. The glycerone phosphate is transformed into an sn-glycerol 3-phosphate (glycerol 3 phosphate) by NADPH-driven glycerol-3-phosphate dehydrogenase. sn-Glycerol 3-phosphate is transformed to a 1-acyl-sn-glycerol 3-phosphate (lysophosphatidic acid). This can be achieved by an sn-glycerol-3-phosphate acyltransferase that interacts either with a long-chain acyl-CoA or with an acyl-[acp]. The 1-acyl-sn-glycerol 3-phosphate is transformed into a 1,2-diacyl-sn-glycerol 3-phosphate (phosphatidic acid) through a 1-acylglycerol-3-phosphate O-acyltransferase. This compound is then converted into a CPD-diacylglycerol through a CTP phosphatidate cytididyltransferase. CPD-diacylglycerol can be transformed either into an L-1-phosphatidylserine or an L-1-phosphatidylglycerol-phosphate through a phosphatidylserine synthase or a phosphatidylglycerophosphate synthase, respectively. The L-1-phosphatidylserine transforms into L-1-phosphatidylethanolamine through a phosphatidylserine decarboxylase. On the other hand, L-1-phosphatidylglycerol-phosphate gets transformed into an L-1-phosphatidyl-glycerol through a phosphatidylglycerophosphatase. These 2 products combine to produce a cardiolipin and an ethanolamine. The L-1 phosphatidyl-glycerol can also interact with cardiolipin synthase resulting in a glycerol and a cardiolipin.

## Reactions among these elements
1. PA(14:0/18:1(9Z)) + Hydrogen Ion + Cytidine triphosphate => Pyrophosphate + CDP-DG(14:0/18:1(9Z)); enzyme: Phosphatidate cytidylyltransferase

## Proteins
Glycerol-3-phosphate dehydrogenase [NAD(P)+]; Phosphatidate cytidylyltransferase; Ribosomal RNA small subunit methyltransferase A; Phosphatidylserine decarboxylase proenzyme; ATP-dependent DNA helicase recG; Sodium/proline symporter; Pyruvate dehydrogenase

## Genes in the diagram
gpsA, smc, HMPREF9321_0153, cdsA, rsmA, psd, HMPREF9321_0658, HMPREF9321_0550, cas1, HMPREF9321_0450, recG, putP

## Metabolites
acyl-[acp] ; a holo-[acyl-carrier protein]; Carbon dioxide; CDP-DG(14:0/18:1(9Z)); CDP-DG(14:0/19:0cycw7); CL(14:0/18:1(9Z)/14:0/19:0cycw7); Coenzyme A; Cytidine monophosphate; Cytidine triphosphate; Dihydroxyacetone phosphate; Ethanolamine; Glycerol; Glycerol 3-phosphate; Hydrogen Ion; L-Serine; LysoPA(14:0/0:0); NADP; NADPH; Oleoyl-CoA; PA(14:0/18:1(9Z)); PE(14:0/18:1(9Z)); PG(14:0/18:1(9Z)); PG(14:0/19:0cycw7); PGP(14:0/19:0cycw7); Phosphate; Protein; PS(14:0/18:1(9Z)); Pyrophosphate; Ribosomal RNA small subunit methyltransferase A; Tetradecanoyl-CoA ; Water